One subsystem of EMBL GEMs Pseudomonas protegens CHA0, a genome-scale metabolic model of Pseudomonas protegens CHA0: 10 reactions and 14 genes.
The model file names no subsystems; reactions are grouped by the subsystem or pathway that their identifiers have in BiGG, VMH, KEGG or MetaCyc, so a group may be only a fragment of its pathway.

- Glycolaldehyde + H2O + NAD+ → Glycolate + 2 H+ + NADH in the cytosol. Glycolaldehyde dehydrogenase (EC 1.2.1.21), encoded by PPRCHA0_RS17945 [WP_011061755_1] or PPRCHA0_RS18875 [WP_015636072_1] or PPRCHA0_RS24545 [WP_015636792_1].
- ATP + 2 Amino 4 hydroxy 6 hydroxymethyl 7 8 dihydropteridine → AMP + H+ + 2 Amino 4 hydroxy 6 hydroxymethyl 7 8 dihydropteridine diphosphate in the cytosol. 2-amino-4-hydroxy-6-hydroxymethyldihydropteridine diphosphokinase, encoded by folK [WP_015637060_1].
- 4-Aminobenzoate + 2 Amino 4 hydroxy 6 hydroxymethyl 7 8 dihydropteridine diphosphate → Dihydropteroate + Diphosphate in the cytosol. Dihydropteroate synthase (EC 2.5.1.15), encoded by folP [WP_015634117_1].
- 5-Formyltetrahydrofolate + H+ → H2O + 5,10-Methenyltetrahydrofolate in the cytosol. Aminomethyltransferase (EC 2.1.2.10), encoded by PPRCHA0_RS30310 [WP_011064146_1].
- H2O + 5,10-Methenyltetrahydrofolate ⇌ 10-Formyltetrahydrofolate + H+ in the cytosol. Methenyltetrahydrofolate cyclohydrolase (EC 3.5.4.9), encoded by folD [WP_011062276_1].
- 10-Formyltetrahydrofolate + H2O → Formate + H+ + 5,6,7,8-Tetrahydrofolate in the cytosol. Formyltetrahydrofolate deformylase (EC 3.5.1.10), encoded by purU [WP_011063040_1] or purU [WP_041752650_1].
- Glycine + NAD+ + 5,6,7,8-Tetrahydrofolate → CO2 + 5,10-Methylenetetrahydrofolate + NADH + Ammonium in the cytosol. Glycine Cleavage System (EC 2.1.2.10), encoded by (lpdA [WP_011060054_1] and gcvH [WP_011062894_1] and gcvP [WP_015636751_1] and gcvT [WP_015636753_1]) or (lpdA [WP_011060054_1] and gcvH [WP_011064135_1] and gcvT [WP_011064136_1] and gcvP [WP_015637425_1]).
- 5,10-Methylenetetrahydrofolate + NADP+ ⇌ 5,10-Methenyltetrahydrofolate + NADPH in the cytosol. Methylenetetrahydrofolate dehydrogenase (NADP) (EC 1.5.1.5), encoded by folD [WP_011062276_1].
- H2O + 5,10-Methenyltetrahydrofolate → 5-Formyltetrahydrofolate + H+ in the cytosol. Tetrahydrofolate aminomethyltransferase (EC 2.1.2.10), encoded by PPRCHA0_RS25600 [WP_015636911_1].
- 2 H+ + 5,10-Methylenetetrahydrofolate + NADPH → 5-Methyltetrahydrofolate + NADP+ in the cytosol. 5 10 methylenetetrahydrofolatereductase  NADPH (EC 1.5.1.20), encoded by metF [WP_015637341_1].

Genes: folP, PPRCHA0_RS30310, purU, PPRCHA0_RS17945, PPRCHA0_RS18875, PPRCHA0_RS24545, lpdA, gcvH, gcvP, gcvT, folK, folD, metF, PPRCHA0_RS25600

Subsystem: Folate Metabolism